One subsystem of model_modified (SysBioChalmers/EnzymeConstrained_humanModels), a genome-scale metabolic model of Homo sapiens: 49 reactions and 26 genes.

1. HMR_1437, EC 2.3.3.10
   acetoacetyl-CoA + acetyl-CoA + H2O -> CoA + H+ + HMG-CoA  (cytosol)
   Genes: HMGCS1
   Evidence: PMID 7913309, 11087424, 11108725, 1358203, 7893153

2. HMR_1451, EC 4.1.1.33
   (R)-5-diphosphomevalonate + ATP -> ADP + CO2 + isopentenyl-pPP + Pi  (cytosol)
   Genes: MVD
   Evidence: PMID 8626466, 11108725, 12121718, 12520181, 12736493, 12913254, 14972328, 15467276, 17180682, 9375384

3. HMR_1457, EC 2.5.1.1, 2.5.1.10, 2.5.1.29
   dimethylallyl-PP + isopentenyl-pPP -> geranyl-PP + PPi  (cytosol)
   Genes: GGPS1 or FDPS
   Evidence: PMID 10026212, 9741684, 16684881, 11108725, 12121718, 17180682, 7295734, 8119922, 8188698

4. HMR_1460, EC 2.5.1.1, 2.5.1.10, 2.5.1.29
   geranyl-PP + isopentenyl-pPP -> farnesyl-PP + PPi  (cytosol)
   Genes: GGPS1 or FDPS
   Evidence: PMID 10026212, 9741684, 16684881, 11108725, 12121718, 17180682, 7295734, 8119922, 8188698

5. HMR_1570, EC 1.3.1.72
   H+ + NADPH + zymosterol -> cholestenol + NADP+  (cytosol)
   Genes: DHCR24
   Evidence: PMID 12162789, 9291139, 9638657

6. HMR_1577, EC 4.1.3.4
   HMG-CoA -> acetoacetate + acetyl-CoA  (mitochondria)
   Genes: HMGCL
   Evidence: PMID 8440722, 164460

7. HMR_1576, EC 6.2.1.16
   acetoacetate + ATP + CoA -> acetoacetyl-CoA + AMP + PPi  (mitochondria)
   Genes: AACS
   Evidence: PMID 4073493

8. HMR_3105, EC 2.3.1.9
   acetoacetyl-CoA + CoA <-> 2 acetyl-CoA  (peroxisome)
   Genes: ACAT2
   Evidence: PMID 10064897, 10806397, 1121274, 11330060, 15733928, 1679347, 16927236, 17236799, 1735445, 1979337, 3194209, 6131897, 6378901, 7911016, 8241273

9. HMR_4630, EC 1.1.1.34
   2 H+ + HMG-CoA + 2 NADPH -> (R)-mevalonate + CoA + 2 NADP+  (peroxisome)
   Genes: HMGCR
   Evidence: PMID 10698924, 11108725, 12454262, 3745272, 3883347

10. Mevalonate Kinase (ATP), EC 2.7.1.36
   (R)-mevalonate + ATP -> ADP + H+ + (R)-5-phosphomevalonate  (peroxisome)
   Genes: MVK
   Evidence: PMID 11111079

11. Phosphomevalonate Kinase, EC 2.7.4.2
   ATP + (R)-5-phosphomevalonate -> ADP + (R)-5-diphosphomevalonate  (peroxisome)
   Genes: PMVK
   Evidence: PMID 11111079

12. Diphosphomevalonate Decarboxylase, EC 4.1.1.33
   ATP + (R)-5-diphosphomevalonate -> ADP + CO2 + isopentenyl-pPP + Pi  (peroxisome)
   Genes: MVD
   Evidence: PMID 8188698

13. Dimethylallyltranstransferase, EC 2.5.1.1
   isopentenyl-pPP + dimethylallyl-PP -> PPi + geranyl-PP  (peroxisome)
   Genes: FDPS
   Evidence: PMID 8188698

14. Geranyltranstransferase, EC 2.5.1.10
   isopentenyl-pPP + geranyl-PP -> PPi + farnesyl-PP  (peroxisome)
   Genes: FDPS
   Evidence: PMID 8188698

15. Isopentenyl-Diphosphate D-Isomerase, EC 5.3.3.2
   isopentenyl-pPP <-> dimethylallyl-PP  (peroxisome)
   Genes: IDI1
   Evidence: PMID 11111079

16. Hydroxymethylglutaryl Coenzyme A Lyase, EC 4.1.3.4
   HMG-CoA -> acetyl-CoA + acetoacetate  (peroxisome)
   Genes: HMGCL
   Evidence: PMID 11111079

17. Sterol O-Acyltransferase (Acyl-Coenzyme A: Cholesterol Acyltransferase) 1, EC 2.4.99.9
   cholesterol + R Group 1 Coenzyme A -> CoA + Cholesterol Ester  (cytosol)
   Genes: SOAT1
   Evidence: PMID 15850387, 8407899

18. Squalene Synthase, EC 2.5.1.21
   H+ + NADPH + 2 farnesyl-PP -> NADP+ + 2 PPi + squalene  (endoplasmic reticulum)
   Genes: FDFT1
   Evidence: PMID 1318747

19. Squalene Epoxidase, Endoplasmic Reticular (NADP), EC 1.14.99.7
   H+ + NADPH + O2 + squalene -> H2O + NADP+ + squalene 2,3-oxide  (endoplasmic reticulum)
   Genes: SQLE
   Evidence: PMID 1964954

20. Lanosterol Synthase, EC 5.4.99.7
   squalene 2,3-oxide -> lanosterol  (endoplasmic reticulum)
   Genes: LSS
   Evidence: PMID 17925399, 17925400, 18830876, 18830877

21. Lanosterol, NADPH:Oxygen Oxidoreductase (14-Methyl Cleaving), EC 1.14.13.70
   2 H+ + 3 NADPH + 3 O2 + lanosterol <-> formate + 4 H2O + 3 NADP+ + 4,4-dimethyl-5alpha-cholesta-8,14,24-trien-3beta-ol  (endoplasmic reticulum)
   Genes: CYP51A1
   Evidence: PMID 11969204, 7946524

22. C-14 Sterol Reductase, EC 1.3.1.70
   H+ + NADPH + 4,4-dimethyl-5alpha-cholesta-8,14,24-trien-3beta-ol -> NADP+ + 14-demethyllanosterol  (endoplasmic reticulum)
   Genes: TM7SF2
   Evidence: PMID 16784888

23. C-4 Sterol Methyl Oxidase (4, 4-Dimethylzymosterol), EC 4.2.1.17
   3 H+ + 3 NADPH + 3 O2 + 14-demethyllanosterol -> 4 H2O + 3 NADP+ + 4alpha-carboxy-4beta-methyl-5alpha-cholesta-8,24-dien-3beta-ol  (endoplasmic reticulum)
   Genes: MSMO1

24. C-3 Sterol Dehydrogenase (4-Methylzymosterol)
   NADP+ + 4alpha-carboxy-4beta-methyl-5alpha-cholesta-8,24-dien-3beta-ol -> CO2 + H+ + NADPH + 3-keto-4-methylzymosterol  (endoplasmic reticulum)
   Genes: NSDHL
   Evidence: PMID 10710235, 14506130

25. C-4 Methyl Sterol Oxidase
   NADP+ + O2 + 3-keto-4-methylzymosterol -> CO2 + H+ + NADPH + Zymosterol Intermediate 2  (endoplasmic reticulum)
   Genes: NSDHL

26. C-3 Sterol Keto Reductase (Zymosterol), EC 4.2.1.17
   H+ + NADPH + Zymosterol Intermediate 2 -> NADP+ + zymosterol  (endoplasmic reticulum)
   Genes: HSD17B4
   Evidence: PMID 12829805

27. 3-Beta-Hydroxysteroid-Delta (8), Delta (7)-Isomerase, EC 5.3.3.5
   zymosterol -> 5alpha-cholesta-7,24-dien-3beta-ol  (endoplasmic reticulum)
   Genes: EBP
   Evidence: PMID 10391219

28. Lathosterol Oxidase, EC 1.3.3.2
   H+ + NADPH + O2 + 5alpha-cholesta-7,24-dien-3beta-ol -> 2 H2O + NADP+ + 7-dehydrodesmosterol  (endoplasmic reticulum)
   Genes: SC5D
   Evidence: PMID 10344195

29. 7-Dehydrocholesterol Reductase, EC 1.3.1.21
   H+ + NADPH + 7-dehydrodesmosterol -> NADP+ + desmosterol  (endoplasmic reticulum)
   Genes: DHCR7
   Evidence: PMID 9465114

30. 24-Dehydrocholesterol Reductase [Precursor], EC 2.3.1.42
   FADH2 + desmosterol -> cholesterol + FAD  (endoplasmic reticulum)
   Genes: DHCR24
   Evidence: PMID 17984220, 19520779, 19520780

31. Desmosterol Reductase
   H+ + NADPH + desmosterol -> cholesterol + NADP+  (endoplasmic reticulum)
   Genes: DHCR24
   Evidence: PMID 17015489, 18216769, 6833883, 11229876

32. Lanosterol D24-Reductase, EC 1.3.1.72
   NADP+ + lathosterol <-> H+ + NADPH + 5alpha-cholesta-7,24-dien-3beta-ol  (endoplasmic reticulum)
   Genes: DHCR24
   Evidence: PMID 7946524

33. Delta24-Sterol Reductase, EC 1.3.1.72
   H+ + NADPH + zymosterol <-> NADP+ + cholestenol  (endoplasmic reticulum)
   Genes: DHCR24
   Evidence: PMID 12162789, 9291139, 9638657

34. 3-Beta-Hydroxysteroid-Delta (8), Delta (7)-Isomerase, EC 5.3.3.5
   cholestenol -> lathosterol  (endoplasmic reticulum)
   Genes: EBP
   Evidence: PMID 10391219

35. Lathosterol Oxidase, EC 1.3.3.2
   H+ + NADPH + O2 + lathosterol -> 2 H2O + NADP+ + provitamin D3  (endoplasmic reticulum)
   Genes: SC5D
   Evidence: PMID 10344195

36. 7-Dehydrocholesterol Reductase, EC 1.3.1.21
   H+ + NADPH + provitamin D3 -> cholesterol + NADP+  (endoplasmic reticulum)
   Genes: DHCR7
   Evidence: PMID 15670717

37. 5Alpha-Cholest-7-En-3Beta-Ol Delta7-Delta8-Isomerase, EC 5.3.3.5
   lathosterol <-> cholestenol  (endoplasmic reticulum)
   Genes: EBP
   Evidence: PMID 12133002, 4475632, 5810070

38. C-4 Methyl Sterol Oxidase
   NAD+ + O2 + 3-keto-4-methylzymosterol -> CO2 + H+ + NADH + Zymosterol Intermediate 2  (endoplasmic reticulum)
   Genes: MSMO1 or NSDHL

39. C-3 Sterol Dehydrogenase (4-Methylzymosterol), EC 5.3.3.1
   NAD+ + 4alpha-carboxy-4beta-methyl-5alpha-cholesta-8,24-dien-3beta-ol -> CO2 + H+ + NADH + 3-keto-4-methylzymosterol  (endoplasmic reticulum)
   Genes: NSDHL
   Evidence: PMID 12829805

40. 4, 4-Dimethyl-5A-Cholesta-8, 24-Dien-3B-Ol:NADP+ D14-Oxidoreductase, EC 1.3.1.70
   NADP+ + 14-demethyllanosterol <-> H+ + NADPH + 4,4-dimethyl-5alpha-cholesta-8,14,24-trien-3beta-ol  (endoplasmic reticulum)
   Genes: TM7SF2
   Evidence: PMID 11969204, 7946524

41. Presqualene Diphosphate:Farnesyl-Diphosphate Farnesyltransferase, EC 2.5.1.21
   H+ + NADPH + presqualene-PP <-> NADP+ + PPi + squalene  (endoplasmic reticulum)
   Genes: FDFT1
   Evidence: PMID 10449533, 1527001, 7864626, 8509416

42. Farnesyl-Diphosphate:Farnesyl-Diphosphate Farnesyltransferase, EC 2.5.1.21
   2 farnesyl-PP <-> PPi + presqualene-PP  (endoplasmic reticulum)
   Genes: FDFT1
   Evidence: PMID 11108725, 1527001, 17180682, 7864626, 8509416

43. Delta14-Sterol Reductase, EC 1.3.1.70
   H+ + NADPH + 4,4-Dimethylcholesta-8(9),14-Dien-3Beta-Ol <-> 4,4-dimethyl-5alpha-cholesta-8-en-3-beta-ol + NADP+  (cytosol)
   Genes: TM7SF2
   Evidence: PMID 11111101

44. Hydrolysis of 1-Gamma-Linolenoyl-Cholesterol, Cholesterol-Ester (18:3, Delta 6, 9, 12), EC 3.1.1.13
   H2O + 1-Gamma-Linolenoyl-Cholesterol, Cholesterol-Ester (18:3, Delta 6, 9, 12) -> cholesterol + gamma-linolenate + H+  (lysosome)
   Genes: LIPA or CEL
   Evidence: PMID 377822

45. Hydrolysis of 1-Linoleoyl-Cholesterol, Cholesterol-Ester (18:2, Delta 9, 12), EC 3.1.1.13
   H2O + 1-Linoleoyl-Cholesterol, Cholesterol-Ester (18:2, Delta 9, 12) -> cholesterol + H+ + linoleate  (lysosome)
   Genes: LIPA or CEL
   Evidence: PMID 377822

46. Hydrolysis of 1-Vaccenoyl-Cholesterol, Cholesterol-Ester (18:1, Delta 11), EC 3.1.1.13
   H2O + 1-Vaccenoyl-Cholesterol, Cholesterol-Ester (18:1, Delta 11) -> cholesterol + cis-vaccenic acid + H+  (lysosome)
   Genes: LIPA or CEL
   Evidence: PMID 377822

47. Hydrolysis of 1-Timnodnoyl-Cholesterol, Cholesterol-Ester (20:5, Delta 5, 8, 11, 14, 17), EC 3.1.1.13
   H2O + 1-Timnodnoyl-Cholesterol, Cholesterol-Ester (20:5, Delta 5,8,11,14,17) -> cholesterol + EPA + H+  (lysosome)
   Genes: LIPA or CEL
   Evidence: PMID 377822

48. Hydrolysis of Cholesteryl Arachidonate, Cholesterol-Ester (20:4, Delta 5, 8, 11, 14), EC 3.1.1.13
   H2O + Cholesteryl Arachidonate, Cholesterol-Ester (20:4, Delta 5,8,11,14) -> arachidonate + cholesterol + H+  (lysosome)
   Genes: LIPA or CEL
   Evidence: PMID 377822

49. Hydrolysis of Cholesteryl Docosahexanoate, Cholesterol-Ester (22:6, Delta 4, 7, 10, 13, 16, 19), EC 3.1.1.13
   H2O + Cholesteryl Docosahexanoate, Cholesterol-Ester (22:6, Delta 4,7,10,13,16,19) -> cholesterol + DHA + H+  (lysosome)
   Genes: LIPA or CEL
   Evidence: PMID 377822

Subsystem: Cholesterol metabolism